1496.17442.PATRIC.KEGGprot.bhi (csbl/cdifficile_diet_interactions): Ascorbate and aldarate metabolism
Organism: an organism or community that the file does not name
5 reactions and 16 genes.
The model file names no subsystems; reactions are grouped by the subsystem or pathway that their identifiers have in BiGG, VMH, KEGG or MetaCyc, so a group may be only a fragment of its pathway.
Gene identifiers with a prefix, such as sga:GALLO_2114, appear to be sequence matches in KEGG and can belong to other species.

- L-Ascorbate + Protein N-pros-phosphohistidine <-> L-Ascorbate 6-phosphate + Protein histidine in the cytosol. rxn07486 (EC 2.7.1.69), encoded by sga:GALLO_2114 or dpm:FNV33_02195 or stb:SGPB_1907 or cdc:CD196_2392 or cdf:CD630_36300 or cdf:CD630_36290 or bcir:C2I06_15950 or jpo:G7058_03720 or spsy:AZE41_09665 or eav:EH197_03245 or cdf:CD630_25550 or pih:UB51_09680.
- L-Galactose + NAD <-> L-Galactono-1,4-lactone + NADH + H+ in the cytosol. L-Galactose:Nad+ 1-Oxidoreductase (EC 1.1.1.122, 1.1.1.316), encoded by pbk:Back11_08380 or mali:EYF70_13560.
- 5-Dehydro-4-deoxy-D-glucarate <-> Tartronate semialdehyde + Pyruvate in the cytosol. 5-Dehydro-4-deoxy-D-glucarate tartronate-semialdehyde-lyase (EC 4.1.2.20), encoded by cdc:CD196_1881.
- Pyruvate + Tartronate semialdehyde <-> 2-Dehydro-3-deoxy-D-glucarate in the cytosol. rxn02346 (EC 4.1.2.20), encoded by cdc:CD196_1881.
- Glucurone + 2 H2O + NAD <-> D-Glucarate + NADH + 3 H+ in the cytosol. D-Glucuronolactone:NAD+ oxidoreductase (EC 1.2.1.3), encoded by cdc:CD196_2070.